2-Oxocarboxylic acid metabolism in Saccharomyces cerevisiae S288C
Subsystem of ecModel_batch (SysBioChalmers/workshops), a genome-scale metabolic model of Saccharomyces cerevisiae S288C. It holds 98 reactions and 36 genes.

- H2O [mitochondrion] + oxaloacetate [mitochondrion] + propionyl-CoA [mitochondrion] + 1.9659e-06 prot_P43635 [cytoplasm] => 2-methylcitrate [mitochondrion] + coenzyme A [mitochondrion] + H+ [mitochondrion]. 2-methylcitrate synthase (No1), encoded by CIT3.
- (2S)-2-isopropyl-3-oxosuccinate [mitochondrion] + H+ [mitochondrion] + 2.2474e-07 prot_P38891 [cytoplasm] => 4-methyl-2-oxopentanoate [mitochondrion] + carbon dioxide [mitochondrion]. 2-oxo-4-methyl-3-carboxypentanoate decarboxylation (No1), encoded by BAT1.
- 4-methyl-2-oxopentanoate [mitochondrion] + L-glutamate [mitochondrion] + 2.584e-07 prot_P38891 [cytoplasm] => 2-oxoglutarate [mitochondrion] + L-leucine [mitochondrion]. leucine transaminase (reversible) (No1), encoded by BAT1.
- 2-oxoglutarate [mitochondrion] + L-isoleucine [mitochondrion] + 2.584e-07 prot_P38891 [cytoplasm] => (S)-3-methyl-2-oxopentanoate [mitochondrion] + L-glutamate [mitochondrion]. isoleucine transaminase (No1), encoded by BAT1.
- (S)-3-methyl-2-oxopentanoate [mitochondrion] + L-glutamate [mitochondrion] + 2.584e-07 prot_P38891 [cytoplasm] => 2-oxoglutarate [mitochondrion] + L-isoleucine [mitochondrion]. isoleucine transaminase (reversible) (No1), encoded by BAT1.
- 2-oxoglutarate [mitochondrion] + L-alanine [mitochondrion] + 4.5612e-05 prot_P52893 [cytoplasm] => L-glutamate [mitochondrion] + pyruvate [mitochondrion]. L-alanine transaminase (No1), encoded by ALT1.
- 2-acetamido-5-oxopentanoate [mitochondrion] + L-glutamate [mitochondrion] + 0.00017921 prot_P18544 [cytoplasm] => 2-oxoglutarate [mitochondrion] + N(2)-acetyl-L-ornithine [mitochondrion]. acteylornithine transaminase (No1), encoded by ARG8.
- 2-oxoglutarate [mitochondrion] + erythro-4-hydroxy-L-glutamic acid [mitochondrion] + 8.6266e-07 prot_Q01802 [cytoplasm] => 4-hydroxy-2-oxoglutarate [mitochondrion] + L-glutamate [mitochondrion]. L-erythro-4-hydroxyglutamate:2-oxoglutarate aminotransferase (No1), encoded by AAT1.
- L-glutamate [mitochondrion] + oxaloacetate [mitochondrion] + 4.8393e-07 prot_Q01802 [cytoplasm] => 2-oxoglutarate [mitochondrion] + L-aspartate [mitochondrion]. aspartate transaminase (No1), encoded by AAT1.
- 2-oxoglutarate [mitochondrion] + L-leucine [mitochondrion] + 3.0933e-07 prot_P38891 [cytoplasm] => 4-methyl-2-oxopentanoate [mitochondrion] + L-glutamate [mitochondrion]. leucine transaminase (No1), encoded by BAT1.
- acetyl-CoA + L-glutamate => pmet_r_0761 in the mitochondrion. N-acteylglutamate synthase (arm), encoded by ARG2 or ARG7.
- pmet_r_0761 [mitochondrion] + 0.0012626 prot_P40360 [cytoplasm] => coenzyme A [mitochondrion] + H+ [mitochondrion] + N-acetyl-L-glutamate [mitochondrion]. N-acteylglutamate synthase (No1), encoded by ARG2.
- ATP [mitochondrion] + N-acetyl-L-glutamate [mitochondrion] + 3.6075e-05 prot_Q01217 [cytoplasm] => ADP [mitochondrion] + N-acetyl-L-gamma-glutamyl phosphate [mitochondrion]. acetylglutamate kinase (No1), encoded by ARG56.
- H+ [mitochondrion] + N-acetyl-L-gamma-glutamyl phosphate [mitochondrion] + NADPH [mitochondrion] + 3.6075e-05 prot_Q01217 [cytoplasm] => 2-acetamido-5-oxopentanoate [mitochondrion] + NADP(+) [mitochondrion] + phosphate [mitochondrion]. N-acetyl-g-glutamyl-phosphate reductase (No1), encoded by ARG56.
- isocitrate [mitochondrion] + NADP(+) [mitochondrion] + 9.9206e-06 prot_P21954 [cytoplasm] => 2-oxoglutarate [mitochondrion] + carbon dioxide [mitochondrion] + NADPH [mitochondrion]. isocitrate dehydrogenase (No1), encoded by IDP1.
- 2-oxoglutarate [mitochondrion] + L-valine [mitochondrion] + 2.2474e-07 prot_P38891 [cytoplasm] => 3-methyl-2-oxobutanoate [mitochondrion] + L-glutamate [mitochondrion]. valine transaminase, mitochondiral (No1), encoded by BAT1.
- 3-methyl-2-oxobutanoate [mitochondrion] + acetyl-CoA [mitochondrion] + H2O [mitochondrion] + 2.0143e-05 prot_P06208 [cytoplasm] => 2-isopropylmalate [mitochondrion] + coenzyme A [mitochondrion] + H+ [mitochondrion]. 2-isopropylmalate synthase (No1), encoded by LEU4.
- 3-methyl-2-oxobutanoate [mitochondrion] + L-glutamate [mitochondrion] + 2.584e-07 prot_P38891 [cytoplasm] => 2-oxoglutarate [mitochondrion] + L-valine [mitochondrion]. valine transaminase, mitochondiral (reversible) (No1), encoded by BAT1.
- 2-oxoglutarate [mitochondrion] + acetyl-CoA [mitochondrion] + H2O [mitochondrion] + 0.00045021 prot_Q12122 [cytoplasm] => coenzyme A [mitochondrion] + H+ [mitochondrion] + homocitrate [mitochondrion]. homocitrate synthase (No1), encoded by LYS21.
- homocitrate [mitochondrion] + 0.00011111 prot_P49367 [cytoplasm] => but-1-ene-1,2,4-tricarboxylic acid [mitochondrion] + H2O [mitochondrion]. 2-methylcitrate dehydratase (No1), encoded by LYS4.
- but-1-ene-1,2,4-tricarboxylic acid + H2O => pmet_r_0542 in the mitochondrion. homoacontinate hydratase (arm), encoded by ACO2 or LYS4.
- pmet_r_0542 [mitochondrion] + 0.00037037 prot_P39533 [cytoplasm] => homoisocitrate [mitochondrion]. homoacontinate hydratase (No1), encoded by ACO2.
- homoisocitrate [mitochondrion] + NAD [mitochondrion] + 1.634e-05 prot_P40495 [cytoplasm] => 2-oxoadipic acid [mitochondrion] + carbon dioxide [mitochondrion] + H+ [mitochondrion] + NADH [mitochondrion]. homoisocitrate dehydrogenase (No1), encoded by LYS12.
- homoisocitrate => pmet_r_0542_REV in the mitochondrion. homoacontinate hydratase (reversible) (arm), encoded by ACO2 or LYS4.
- 2.9551e-10 prot_P39533 [cytoplasm] + pmet_r_0542_REV [mitochondrion] => but-1-ene-1,2,4-tricarboxylic acid [mitochondrion] + H2O [mitochondrion]. homoacontinate hydratase (reversible) (No1), encoded by ACO2.
- but-1-ene-1,2,4-tricarboxylic acid [mitochondrion] + H2O [mitochondrion] + 0.00011111 prot_P49367 [cytoplasm] => homocitrate [mitochondrion]. 2-methylcitrate dehydratase (reversible) (No1), encoded by LYS4.
- 0.00011111 prot_P49367 [cytoplasm] + pmet_r_0542_REV [mitochondrion] => but-1-ene-1,2,4-tricarboxylic acid [mitochondrion] + H2O [mitochondrion]. homoacontinate hydratase (reversible) (No2), encoded by LYS4.
- 0.00011111 prot_P49367 [cytoplasm] + pmet_r_0542 [mitochondrion] => homoisocitrate [mitochondrion]. homoacontinate hydratase (No2), encoded by LYS4.
- L-glutamate [mitochondrion] + N(2)-acetyl-L-ornithine [mitochondrion] + 1.58329e-05 prot_Q04728 [cytoplasm] => N-acetyl-L-glutamate [mitochondrion] + ornithine [mitochondrion]. ornithine transacetylase (No1), encoded by ARG7.
- coenzyme A + H+ + N-acetyl-L-glutamate => pmet_r_0761_REV in the mitochondrion. N-acteylglutamate synthase (reversible) (arm), encoded by ARG2 or ARG7.
- 0.00035613 prot_P40360 [cytoplasm] + pmet_r_0761_REV [mitochondrion] => acetyl-CoA [mitochondrion] + L-glutamate [mitochondrion]. N-acteylglutamate synthase (reversible) (No1), encoded by ARG2.
- acetyl-CoA + H2O + oxaloacetate => pmet_r_0300 in the mitochondrion. citrate synthase (arm), encoded by CIT1 or CIT3.
- pmet_r_0300 [mitochondrion] + 1.9659e-06 prot_P00890 [cytoplasm] => citrate [mitochondrion] + coenzyme A [mitochondrion] + H+ [mitochondrion]. citrate synthase (No1), encoded by CIT1.
- citrate [mitochondrion] + 1.9384e-06 prot_P19414 [cytoplasm] => cis-aconitate [mitochondrion] + H2O [mitochondrion]. citrate to cis-aconitate(3-) (No1), encoded by ACO1.
- cis-aconitate [mitochondrion] + H2O [mitochondrion] + 1.9384e-06 prot_P19414 [cytoplasm] => isocitrate [mitochondrion]. cis-aconitate(3-) to isocitrate (No1), encoded by ACO1.
- isocitrate [mitochondrion] + NAD [mitochondrion] + 9.2593e-06 prot_P28241 [cytoplasm] + 9.2593e-06 prot_P28834 [cytoplasm] => 2-oxoglutarate [mitochondrion] + carbon dioxide [mitochondrion] + NADH [mitochondrion]. isocitrate dehydrogenase (NAD+) (No1), encoded by IDH1 and IDH2.
- isocitrate [mitochondrion] + 1.9384e-06 prot_P19414 [cytoplasm] => cis-aconitate [mitochondrion] + H2O [mitochondrion]. cis-aconitate(3-) to isocitrate (reversible) (No1), encoded by ACO1.
- cis-aconitate [mitochondrion] + H2O [mitochondrion] + 1.9384e-06 prot_P19414 [cytoplasm] => citrate [mitochondrion]. citrate to cis-aconitate(3-) (reversible) (No1), encoded by ACO1.
- 1.9659e-06 prot_P43635 [cytoplasm] + pmet_r_0300 [mitochondrion] => citrate [mitochondrion] + coenzyme A [mitochondrion] + H+ [mitochondrion]. citrate synthase (No2), encoded by CIT3.
- L-glutamate [mitochondrion] + pyruvate [mitochondrion] + 3.215e-05 prot_P52893 [cytoplasm] => 2-oxoglutarate [mitochondrion] + L-alanine [mitochondrion]. L-alanine transaminase (reversible) (No1), encoded by ALT1.
- 1.3291e-05 prot_Q04728 [cytoplasm] + pmet_r_0761_REV [mitochondrion] => acetyl-CoA [mitochondrion] + L-glutamate [mitochondrion]. N-acteylglutamate synthase (reversible) (No2), encoded by ARG7.
- pmet_r_0761 [mitochondrion] + 0.0012626 prot_Q04728 [cytoplasm] => coenzyme A [mitochondrion] + H+ [mitochondrion] + N-acetyl-L-glutamate [mitochondrion]. N-acteylglutamate synthase (No2), encoded by ARG7.
- 2-oxobutanoate + H+ + pyruvate => pmet_r_0016 in the mitochondrion. 2-aceto-2-hydroxybutanoate synthase (arm), encoded by (ILV6 and ILV2) or ILV2.
- pmet_r_0016 [mitochondrion] + 1.7253e-05 prot_P07342 [cytoplasm] + 1.7253e-05 prot_P25605 [cytoplasm] => (S)-2-acetyl-2-hydroxybutanoate [mitochondrion] + carbon dioxide [mitochondrion]. 2-aceto-2-hydroxybutanoate synthase (No1), encoded by ILV6 and ILV2.
- (S)-2-acetyl-2-hydroxybutanoate [mitochondrion] + H+ [mitochondrion] + NADPH [mitochondrion] + 0.00028345 prot_P06168 [cytoplasm] => (2R,3R)-2,3-dihydroxy-3-methylpentanoate [mitochondrion] + NADP(+) [mitochondrion]. ketol-acid reductoisomerase (2-aceto-2-hydroxybutanoate) (No1), encoded by ILV5.
- (2R,3R)-2,3-dihydroxy-3-methylpentanoate [mitochondrion] + 1.1111e-05 prot_P39522 [cytoplasm] => (S)-3-methyl-2-oxopentanoate [mitochondrion] + H2O [mitochondrion]. dihydroxy-acid dehydratase (2,3-dihydroxy-3-methylpentanoate) (No1), encoded by ILV3.
- pmet_r_0016 [mitochondrion] + 1.7253e-05 prot_P07342 [cytoplasm] => (S)-2-acetyl-2-hydroxybutanoate [mitochondrion] + carbon dioxide [mitochondrion]. 2-aceto-2-hydroxybutanoate synthase (No2), encoded by ILV2.
- H+ + 2 pyruvate => pmet_r_0097 in the mitochondrion. acetolactate synthase (arm), encoded by (ILV6 and ILV2) or ILV2.
- 3.4507e-05 prot_P07342 [cytoplasm] + 3.4507e-05 prot_P25605 [cytoplasm] + pmet_r_0097 [mitochondrion] => 2-acetyllactic acid [mitochondrion] + carbon dioxide [mitochondrion]. acetolactate synthase (No1), encoded by ILV6 and ILV2.
- 2-acetyllactic acid [mitochondrion] + H+ [mitochondrion] + NADPH [mitochondrion] + 1.51791e-05 prot_P06168 [cytoplasm] => (R)-2,3-dihydroxy-3-methylbutanoate [mitochondrion] + NADP(+) [mitochondrion]. acetohydroxy acid isomeroreductase (No1), encoded by ILV5.
- (R)-2,3-dihydroxy-3-methylbutanoate [mitochondrion] + 1.1111e-05 prot_P39522 [cytoplasm] => 3-methyl-2-oxobutanoate [mitochondrion] + H2O [mitochondrion]. dihydroxy-acid dehydratase (2,3-dihydroxy-3-methylbutanoate) (No1), encoded by ILV3.
- 3.4507e-05 prot_P07342 [cytoplasm] + pmet_r_0097 [mitochondrion] => 2-acetyllactic acid [mitochondrion] + carbon dioxide [mitochondrion]. acetolactate synthase (No2), encoded by ILV2.
- 2-oxoglutarate [nucleus] + acetyl-CoA [nucleus] + H2O [nucleus] + 0.00045021 prot_P48570 [cytoplasm] => coenzyme A [nucleus] + H+ [nucleus] + homocitrate [nucleus]. homocitrate synthase (No1), encoded by LYS20.
- isocitrate [peroxisome] + NADP(+) [peroxisome] + 4.7646e-06 prot_P53982 [cytoplasm] => 2-oxoglutarate [peroxisome] + carbon dioxide [peroxisome] + NADPH [peroxisome]. isocitrate dehydrogenase (NADP+), peroxisomal (No1), encoded by IDP3.
- 2-oxoglutarate [peroxisome] + L-aspartate [peroxisome] + 8.6266e-07 prot_P23542 [cytoplasm] => L-glutamate [peroxisome] + oxaloacetate [peroxisome]. aspartate transaminase (No1), encoded by AAT2.
- 3-(4-hydroxyphenyl)pyruvate [peroxisome] + L-glutamate [peroxisome] + 4.1459e-07 prot_P23542 [cytoplasm] => 2-oxoglutarate [peroxisome] + L-tyrosine [peroxisome]. tyrosine transaminase (No1), encoded by AAT2.
- 2-oxoglutarate [peroxisome] + erythro-4-hydroxy-L-glutamic acid [peroxisome] + 8.6266e-07 prot_P23542 [cytoplasm] => 4-hydroxy-2-oxoglutarate [peroxisome] + L-glutamate [peroxisome]. L-erythro-4-hydroxyglutamate:2-oxoglutarate aminotransferase (No1), encoded by AAT2.
- L-glutamate [peroxisome] + oxaloacetate [peroxisome] + 4.8393e-07 prot_P23542 [cytoplasm] => 2-oxoglutarate [peroxisome] + L-aspartate [peroxisome]. aspartate transaminase (reversible) (No1), encoded by AAT2.
- acetyl-CoA [peroxisome] + H2O [peroxisome] + oxaloacetate [peroxisome] + 2.4802e-05 prot_P08679 [cytoplasm] => citrate [peroxisome] + coenzyme A [peroxisome] + H+ [peroxisome]. citrate synthase, peroxisomal (No1), encoded by CIT2.
- 2-oxoadipic acid + L-glutamate => pmet_r_0018 in the cytoplasm. 2-aminoadipate transaminase (arm), encoded by YER152C or ARO8 or BNA3.
- pmet_r_0018 + 1.8038e-07 prot_P10356 => 2-oxoglutarate + L-2-aminoadipate in the cytoplasm. 2-aminoadipate transaminase (No1), encoded by YER152C.
- 2-oxoglutarate + L-aspartate + 8.6266e-07 prot_P23542 => L-glutamate + oxaloacetate in the cytoplasm. aspartate transaminase (No1), encoded by AAT2.
- 3-(4-hydroxyphenyl)pyruvate + L-glutamate + 2.3148e-07 prot_P53090 => 2-oxoglutarate + L-tyrosine in the cytoplasm. tyrosine transaminase (No1), encoded by ARO8.
- 2-oxoglutarate + L-isoleucine + 2.584e-07 prot_P47176 => (S)-3-methyl-2-oxopentanoate + L-glutamate in the cytoplasm. isoleucine transaminase (No1), encoded by BAT2.
- (S)-3-methyl-2-oxopentanoate + L-glutamate + 2.584e-07 prot_P47176 => 2-oxoglutarate + L-isoleucine in the cytoplasm. isoleucine transaminase (reversible) (No1), encoded by BAT2.
- 2-oxoglutarate + erythro-4-hydroxy-L-glutamic acid + 8.6266e-07 prot_P23542 => 4-hydroxy-2-oxoglutarate + L-glutamate in the cytoplasm. L-erythro-4-hydroxyglutamate:2-oxoglutarate aminotransferase (No1), encoded by AAT2.
- L-glutamate + oxaloacetate + 4.8393e-07 prot_P23542 => 2-oxoglutarate + L-aspartate in the cytoplasm. aspartate transaminase (reversible) (No1), encoded by AAT2.
- 2-oxoglutarate + L-leucine + 3.0933e-07 prot_P47176 => 4-methyl-2-oxopentanoate + L-glutamate in the cytoplasm. leucine transaminase (No1), encoded by BAT2.
- 4-methyl-2-oxopentanoate + L-glutamate + 2.584e-07 prot_P47176 => 2-oxoglutarate + L-leucine in the cytoplasm. leucine transaminase (reversible) (No1), encoded by BAT2.
- 2-oxoglutarate + L-phenylalanine + 2.3148e-07 prot_P53090 => keto-phenylpyruvate + L-glutamate in the cytoplasm. phenylalanine transaminase (No1), encoded by ARO8.
- keto-phenylpyruvate + L-glutamate + 2.3148e-07 prot_P53090 => 2-oxoglutarate + L-phenylalanine in the cytoplasm. phenylalanine transaminase (reversible) (No1), encoded by ARO8.
- 2-oxoglutarate + L-tryptophan + 7.9365e-07 prot_P53090 => indole-3-pyruvate + L-glutamate in the cytoplasm. tryptophan transaminase (No1), encoded by ARO8.
- 3-methyl-2-oxobutanoate + L-glutamate + 2.584e-07 prot_P47176 => 2-oxoglutarate + L-valine in the cytoplasm. valine transaminase (reversible) (No1), encoded by BAT2.
- 2-oxoglutarate + L-valine + 2.2474e-07 prot_P47176 => 3-methyl-2-oxobutanoate + L-glutamate in the cytoplasm. valine transaminase (No1), encoded by BAT2.
- 3-methyl-2-oxobutanoate + acetyl-CoA + H2O => pmet_r_0024 in the cytoplasm. 2-isopropylmalate synthase (arm), encoded by LEU4 or LEU9.
- pmet_r_0024 + 2.0143e-05 prot_P06208 => 2-isopropylmalate + coenzyme A + H+ in the cytoplasm. 2-isopropylmalate synthase (No1), encoded by LEU4.
- 2-isopropylmalate + 2.9965e-05 prot_P07264 => 2-isopropylmaleic acid + H2O in the cytoplasm. 2-isopropylmalate hydratase (reversible) (No1), encoded by LEU1.
- 2-isopropylmaleic acid + H2O + 2.9965e-05 prot_P07264 => 2-isopropylmalate in the cytoplasm. 2-isopropylmalate hydratase (No1), encoded by LEU1.
- 2-isopropylmaleic acid + H2O + 2.9965e-05 prot_P07264 => (2R,3S)-3-isopropylmalate in the cytoplasm. 3-isopropylmalate dehydratase (reversible) (No1), encoded by LEU1.
- (2R,3S)-3-isopropylmalate + 2.9965e-05 prot_P07264 => 2-isopropylmaleic acid + H2O in the cytoplasm. 3-isopropylmalate dehydratase (No1), encoded by LEU1.
- (2R,3S)-3-isopropylmalate + NAD + 3.0694e-05 prot_P04173 => (2S)-2-isopropyl-3-oxosuccinate + H+ + NADH in the cytoplasm. 3-isopropylmalate dehydrogenase (No1), encoded by LEU2.
- (2S)-2-isopropyl-3-oxosuccinate + H+ + 2.2474e-07 prot_P47176 => 4-methyl-2-oxopentanoate + carbon dioxide in the cytoplasm. 2-oxo-4-methyl-3-carboxypentanoate decarboxylation (No1), encoded by BAT2.
- pmet_r_0024 + 2.0143e-05 prot_Q12166 => 2-isopropylmalate + coenzyme A + H+ in the cytoplasm. 2-isopropylmalate synthase (No2), encoded by LEU9.
- 2-oxoglutarate + L-2-aminoadipate => pmet_r_0018_REV in the cytoplasm. 2-aminoadipate transaminase (reversible) (arm), encoded by YER152C or ARO8 or BNA3.
- 9.992e-07 prot_P10356 + pmet_r_0018_REV => 2-oxoadipic acid + L-glutamate in the cytoplasm. 2-aminoadipate transaminase (reversible) (No1), encoded by YER152C.
- 9.992e-07 prot_P53090 + pmet_r_0018_REV => 2-oxoadipic acid + L-glutamate in the cytoplasm. 2-aminoadipate transaminase (reversible) (No2), encoded by ARO8.
- 3.6216e-05 prot_P47039 + pmet_r_0018_REV => 2-oxoadipic acid + L-glutamate in the cytoplasm. 2-aminoadipate transaminase (reversible) (No3), encoded by BNA3.
- 2-oxoglutarate + carbon dioxide + NADPH + 3.858e-06 prot_P41939 => isocitrate + NADP(+) in the cytoplasm. isocitrate dehydrogenase (NADP) (reversible) (No1), encoded by IDP2.
- isocitrate + NADP(+) + 4.7646e-06 prot_P41939 => 2-oxoglutarate + carbon dioxide + NADPH in the cytoplasm. isocitrate dehydrogenase (NADP) (No1), encoded by IDP2.
- 2-oxoglutarate + L-tyrosine + 5.5556e-07 prot_P53090 => 3-(4-hydroxyphenyl)pyruvate + L-glutamate in the cytoplasm. tyrosine transaminase (reversible) (No1), encoded by ARO8.
- isocitrate + 1.9384e-06 prot_P19414 => cis-aconitate + H2O in the cytoplasm. cis-aconitate(3-) to isocitrate (reversible) (No1), encoded by ACO1.
- cis-aconitate + H2O + 1.9384e-06 prot_P19414 => isocitrate in the cytoplasm. cis-aconitate(3-) to isocitrate (No1), encoded by ACO1.
- cis-aconitate + H2O + 1.9384e-06 prot_P19414 => citrate in the cytoplasm. citrate to cis-aconitate(3-), cytoplasmic (reversible) (No1), encoded by ACO1.
- citrate + 1.9384e-06 prot_P19414 => cis-aconitate + H2O in the cytoplasm. citrate to cis-aconitate(3-), cytoplasmic (No1), encoded by ACO1.
- ATP + L-aspartate + 1.2237e-06 prot_P10869 => 4-phospho-L-aspartate + ADP in the cytoplasm. aspartate kinase (No1), encoded by HOM3.
- 4-phospho-L-aspartate + H+ + NADPH + 1.4635e-06 prot_P13663 => L-aspartate 4-semialdehyde + NADP(+) + phosphate in the cytoplasm. aspartate-semialdehyde dehydrogenase (No1), encoded by HOM2.
- pmet_r_0018 + 2.3148e-07 prot_P53090 => 2-oxoglutarate + L-2-aminoadipate in the cytoplasm. 2-aminoadipate transaminase (No2), encoded by ARO8.
- pmet_r_0018 + 1.8038e-07 prot_P47039 => 2-oxoglutarate + L-2-aminoadipate in the cytoplasm. 2-aminoadipate transaminase (No3), encoded by BNA3.

Genes: ILV6, ILV2, YER152C, ARO8, BNA3, LEU1, LEU4, LEU9, LYS4, CIT3, BAT2, BAT1, LEU2, ILV5, ARG56, ARG8, HOM3, AAT2, AAT1, HOM2, ACO1, CIT1, CIT2, ILV3, ACO2, LYS20, LYS12, IDH1, IDH2, IDP2, IDP3, ALT1, ARG2, ARG7, LYS21, IDP1